# Cardiolipin Biosynthesis CL(8:0/11:0/i-16:0/i-16:0) (SMP0667850)

Organism: Rattus norvegicus
Category: Metabolite Pathway / Metabolic
Propagated by homology from SMP0226902

## Summary
Cardiolipin (CL) is an important component of the inner mitochondrial membrane where it constitutes about 20% of the total lipid composition. It is essential for the optimal function of numerous enzymes that are involved in mitochondrial energy metabolism (Wikipedia). Cardiolipin biosynthesis occurs mainly in the mitochondria, but there also exists an alternative synthesis route for CDP-diacylglycerol that takes place in the endoplasmic reticulum. This second route may supplement this pathway. All membrane-localized enzymes are coloured dark green in the image. First, dihydroxyacetone phosphate (or glycerone phosphate) from glycolysis is used by the cytosolic enzyme glycerol-3-phosphate dehydrogenase [NAD(+)] to synthesize sn-glycerol 3-phosphate. Second, the mitochondrial outer membrane enzyme glycerol-3-phosphate acyltransferase esterifies an acyl-group to the sn-1 position of sn-glycerol 3-phosphate to form 1-acyl-sn-glycerol 3-phosphate (lysophosphatidic acid or LPA). Third, the enzyme 1-acyl-sn-glycerol-3-phosphate acyltransferase converts LPA into phosphatidic acid (PA or 1,2-diacyl-sn-glycerol 3-phosphate) by esterifying an acyl-group to the sn-2 position of the glycerol backbone. PA is then transferred to the inner mitochondrial membrane to continue cardiolipin synthesis. Fourth, magnesium-dependent phosphatidate cytidylyltransferase catalyzes the conversion of PA into CDP-diacylglycerol. Fifth, CDP-diacylglycerol--glycerol-3-phosphate 3-phosphatidyltransferase synthesizes phosphatidylglycerophosphate (PGP). Sixth, phosphatidylglycerophosphatase and protein-tyrosine phosphatase dephosphorylates PGP to form phosphatidylglycerol (PG). Last, cardiolipin synthase catalyzes the synthesis of cardiolipin by transferring a phosphatidyl group from a second CDP-diacylglycerol to PG. It requires a divalent metal cation cofactor.

## References
PMID 15057822, PMID 22673903, PMID 15489334, PMID 15632090